One subsystem of The Consensus Genome-Scale Metabolic Model of Yeast (hongzhonglu/digital_cell_course), a genome-scale metabolic model of Saccharomyces cerevisiae S288C: 9 reactions and 53 genes.

- ADP [mitochondrion] + 3 H+ [cytoplasm] + phosphate [mitochondrion] => ATP [mitochondrion] + 2 H+ [mitochondrion] + H2O [mitochondrion]. ATP synthase (EC 3.6.3.14), encoded by ATP8 [Q0080] and ATP6 [Q0085] and OLI1 [Q0130] and ATP1 [YBL099W] and ATP3 [YBR039W] and ATP16 [YDL004W] and ATP5 [YDR298C] and ATP17 [YDR377W] and ATP2 [YJR121W] and ATP7 [YKL016C] and ATP14 [YLR295C] and ATP18 [YML081C-A] and ATP4 [YPL078C] and ATP15 [YPL271W] and TIM11 [YDR322C-A] and ATP20 [YPR020W] and ATP19 [YOL077W-A]. PMID 6223276, 10576729.
- diphosphate + H2O => H+ + 2 phosphate in the cytoplasm. inorganic diphosphatase (EC 3.6.1.1), encoded by IPP1 [YBR011C]. PMID 8224193.
- diphosphate + H2O => H+ + 2 phosphate in the mitochondrion. inorganic diphosphatase (EC 3.6.1.1), encoded by PPA2 [YMR267W]. PMID 1648084.
- H+ [cytoplasm] + NADH [cytoplasm] + ubiquinone-6 [mitochondrion] => NAD [cytoplasm] + ubiquinol-6 [mitochondrion]. NADH dehydrogenase, cytosolic/mitochondrial (EC 1.6.5.9), encoded by NDE2 [YDL085W] or NDE1 [YMR145C]. PMID 9733747.
- H+ + NADH + ubiquinone-6 => NAD + ubiquinol-6 in the mitochondrion. NADH:ubiquinone oxidoreductase (EC 1.6.5.9), encoded by NDI1 [YML120C].
- 2 ATP [cytoplasm] + H2O [cytoplasm] => 2 ADP [cytoplasm] + H+ [cytoplasm] + polyphosphate [vacuole]. polyphosphate polymerase, c (EC 2.7.4.1), encoded by VTC4 [YJL012C]. Volatile esters and polyphosphate curation (PR #337)
- ferrocytochrome c [mitochondrion] + 1.266 H+ [mitochondrion] + 0.25 oxygen [mitochondrion] => ferricytochrome c [mitochondrion] + 0.633 H+ [cytoplasm] + 0.5 H2O [mitochondrion]. ferrocytochrome-c:oxygen oxidoreductase (EC 1.9.3.1), encoded by (COX1 [Q0045] and COX2 [Q0250] and COX3 [Q0275] and COX9 [YDL067C] and CYC7 [YEL039C] and COX4 [YGL187C] and COX13 [YGL191W] and COX6 [YHR051W] and COX5B [YIL111W] and COX12 [YLR038C] and COX8 [YLR395C] and COX7 [YMR256C]) or (COX1 [Q0045] and COX2 [Q0250] and COX3 [Q0275] and COX9 [YDL067C] and CYC7 [YEL039C] and COX4 [YGL187C] and COX13 [YGL191W] and COX6 [YHR051W] and COX12 [YLR038C] and COX8 [YLR395C] and COX7 [YMR256C] and COX5A [YNL052W]) or (COX1 [Q0045] and COX2 [Q0250] and COX3 [Q0275] and COX9 [YDL067C] and COX4 [YGL187C] and COX13 [YGL191W] and COX6 [YHR051W] and COX5B [YIL111W] and CYC1 [YJR048W] and COX12 [YLR038C] and COX8 [YLR395C] and COX7 [YMR256C]) or (COX1 [Q0045] and COX2 [Q0250] and COX3 [Q0275] and COX9 [YDL067C] and COX4 [YGL187C] and COX13 [YGL191W] and COX6 [YHR051W] and CYC1 [YJR048W] and COX12 [YLR038C] and COX8 [YLR395C] and COX7 [YMR256C] and COX5A [YNL052W]) or (COX1 [Q0045] and COX2 [Q0250] and COX3 [Q0275] and COX9 [YDL067C] and COX23 [YHR116W] and COX20 [YDR231C] and COX18 [YGR062C] and COX16 [YJL003W] and COX11 [YPL132W] and COX19 [YLL018C-A]). PMID 21964735. MetaNetX ID curated (PR #220)
- 2 ferricytochrome c [mitochondrion] + 1.266 H+ [mitochondrion] + ubiquinol-6 [mitochondrion] => 2 ferrocytochrome c [mitochondrion] + 2.532 H+ [cytoplasm] + ubiquinone-6 [mitochondrion]. ubiquinol:ferricytochrome c reductase (EC 1.10.2.2), encoded by (COB [Q0105] and COR1 [YBL045C] and QCR7 [YDR529C] and RIP1 [YEL024W] and CYC7 [YEL039C] and QCR6 [YFR033C] and QCR9 [YGR183C] and QCR10 [YHR001W-A] and QCR8 [YJL166W] and CYT1 [YOR065W] and QCR2 [YPR191W]) or (COB [Q0105] and COR1 [YBL045C] and QCR7 [YDR529C] and RIP1 [YEL024W] and QCR6 [YFR033C] and QCR9 [YGR183C] and QCR10 [YHR001W-A] and QCR8 [YJL166W] and CYC1 [YJR048W] and CYT1 [YOR065W] and QCR2 [YPR191W]).
- 2 ferricytochrome c [mitochondrion] + 2 thiosulfate [cytoplasm] <=> 2 ferrocytochrome c [mitochondrion] + tetrathionate [cytoplasm]. thiosulfate:ferricytochrome-c oxidoreductase (EC 1.8.2.2), no gene assigned. added after the Biolog update (PR #149); R00029;tetrathionate_S Source | MetaNetX ID curated (PR #220) | KEGG ID curated (PR #220) | model.S(2597,3743) curated (PR #222) | model.S(2598,3743) curated (PR #222)

Genes: ATP8, ATP6, OLI1, ATP1, ATP3, ATP16, ATP5, ATP17, ATP2, ATP7, ATP14, ATP18, ATP4, ATP15, TIM11, ATP20, ATP19, COX1, COX2, COX3, COX9, CYC7, COX4, COX13, COX6, COX5B, COX12, COX8, COX7, COX5A, CYC1, COX23, COX20, COX18, COX16, COX11, COX19, COB, COR1, QCR7, RIP1, QCR6, QCR9, QCR10, QCR8, CYT1, QCR2, IPP1, PPA2, NDE2, NDE1, NDI1, VTC4

Subsystem: Oxidative phosphorylation